One subsystem of B_producta (DriesClose/Validation-PaRMMoSaHN), a genome-scale metabolic model of an organism or community that the file does not name: 13 reactions and 7 genes.

1. CTP: 2-C-Methyl-D-erythritol 4-phosphate cytidylyltransferase, EC 2.7.7.60
   CTP + 2-C-methyl-D-erythritol4-phosphate ⇌ PPi + 4--cytidine5-diphospho-2-C-methyl-D-erythritol  (cytosol)
   Genes: OCPOBL_00090

2. ATP:4-(Cytidine 5'-diphospho)-2-C-methyl-D-erythritol 2-phosphotransferase, EC 2.7.1.148
   ATP + 4--cytidine5-diphospho-2-C-methyl-D-erythritol → H+ + ADP + 2-phospho-4--cytidine5-diphospho-2-C-methyl-D-erythritol  (cytosol)
   Genes: OCPOBL_21990

3. 2-Phospho-4-(cytidine 5'-diphospho)-2-C-methyl-D-erythritol CMP-lyase (cyclizing), EC 4.6.1.12
   2-phospho-4--cytidine5-diphospho-2-C-methyl-D-erythritol → CMP + 2-C-methyl-D-erythritol2-4-cyclodiphosphate  (cytosol)
   Genes: OCPOBL_28510

4. 2C-methyl-D-erythritol 2,4 cyclodiphosphate dehydratase, EC 1.17.7.3
   H+ + NADH + 2-C-methyl-D-erythritol2-4-cyclodiphosphate → H2O + NAD + 1-Hydroxy-2-methyl-2-butenyl 4-diphosphate  (cytosol)
   Genes: OCPOBL_25685

5. isopentenyl-diphosphate:NAD(P)+ oxidoreductase, EC 1.17.7.4, 1.17.1.2
   H+ + NADPH + 1-Hydroxy-2-methyl-2-butenyl 4-diphosphate → H2O + NADP + Isopentenyldiphosphate  (cytosol)
   Genes: OCPOBL_06190

6. Isopentenyl-diphosphate delta3-delta2-isomerase, EC 5.3.3.2
   Isopentenyldiphosphate ⇌ DMAPP  (cytosol)

7. 1-hydroxy-2-methyl-2-(E)-butenyl 4-diphosphate reductase (dmpp), EC 1.17.7.4, 1.17.1.2
   H2O + NAD + DMAPP → H+ + NADH + 1-Hydroxy-2-methyl-2-butenyl 4-diphosphate  (cytosol)
   Genes: OCPOBL_06190

8. dimethyallyl diphosphate:NADP+ oxidoreductase, EC 1.17.7.4, 1.17.1.2
   H+ + NADPH + 1-Hydroxy-2-methyl-2-butenyl 4-diphosphate → H2O + NADP + DMAPP  (cytosol)
   Genes: OCPOBL_06190

9. isopentenyl-diphosphate:NAD+ oxidoreductase, EC 1.17.7.4, 1.17.1.2
   H+ + NADH + 1-Hydroxy-2-methyl-2-butenyl 4-diphosphate → H2O + NAD + Isopentenyldiphosphate  (cytosol)
   Genes: OCPOBL_06190

10. (E)-4-hydroxy-3-methylbut-2-enyl-diphosphate synthase, EC 1.17.7.3
   2 H+ + 2-C-methyl-D-erythritol2-4-cyclodiphosphate + 2 Reducedferredoxin → H2O + 1-Hydroxy-2-methyl-2-butenyl 4-diphosphate + 2 Oxidizedferredoxin  (cytosol)
   Genes: OCPOBL_25685

11. 1-Deoxy-D-xylulose-5-phosphate pyruvate-lyase (carboxylating), EC 2.2.1.7, 4.1.3.37
   H+ + Pyruvate + Glyceraldehyde3-phosphate → CO2 + 1-deoxy-D-xylulose5-phosphate  (cytosol)
   Genes: OCPOBL_03605

12. 1-Deoxy-D-xylulose-5-phosphate isomeroreductase, EC 1.1.1.267
   NADP + 2-C-methyl-D-erythritol4-phosphate ⇌ H+ + NADPH + 1-deoxy-D-xylulose5-phosphate  (cytosol)
   Genes: OCPOBL_04505

13. Isopentenyl phosphate isomerase, EC 5.3.3.2
   Isopentenyl phosphate ⇌ DMAP  (cytosol)

Genes: OCPOBL_00090, OCPOBL_21990, OCPOBL_03605, OCPOBL_28510, OCPOBL_04505, OCPOBL_06190, OCPOBL_25685

Subsystem: methylerythritol phosphate pathway I